Metabolic pathways - Thiohalobacter sp. COW1 (part 5 of 6)
KEGG pathway thic01100
Organism: Thiohalobacter sp. COW1 (Prokaryotes > Bacteria > other Gammaproteobacteria > Thiohalobacter)
Projected from a reference pathway through KEGG orthologs, so not all of it need apply to this organism.
Only part of this genome's gene assignments is listed here.

Further reactions
- O-Phospho-L-homoserine <=> L-Threonine. O-Phospho-L-homoserine + H2O <=> L-Threonine + Orthophosphate (R01466, EC 4.2.3.1). Catalysed by threonine synthase: thrC (TspCOW1_06210).
- Palmitoyl-CoA <=> 3-Dehydrosphinganine. Palmitoyl-CoA + L-Serine <=> 3-Dehydrosphinganine + CoA + CO2 (R01281, EC 2.3.1.50). Catalysed by serine palmitoyltransferase: TspCOW1_13500.
- L-Serine <=> Pyruvate. L-Serine <=> Pyruvate + Ammonia (R00220, EC 4.3.1.19). Catalysed by threonine dehydratase: ilvA1.
- 8-Amino-7-(carboxyamino)nonanoate <=> Dethiobiotin. 8-Amino-7-(carboxyamino)nonanoate + ATP <=> Dethiobiotin + ADP + Orthophosphate (R12934, EC 6.3.3.3). Catalysed by dethiobiotin synthetase: bioD.
- CDP-4-dehydro-6-deoxy-D-glucose <=> CDP-4-dehydro-3,6-dideoxy-D-glucose. CDP-4-dehydro-3,6-dideoxy-D-glucose + NAD+ + H2O <=> CDP-4-dehydro-6-deoxy-D-glucose + NADH + H+ (R03391, EC 1.17.1.1). Catalysed by CDP-4-dehydro-6-deoxyglucose reductase, E3: ascD (TspCOW1_18000), TspCOW1_24110, TspCOW1_25760.
- CDP-4-dehydro-6-deoxy-D-glucose <=> CDP-4-dehydro-3,6-dideoxy-D-glucose. CDP-4-dehydro-3,6-dideoxy-D-glucose + NADP+ + H2O <=> CDP-4-dehydro-6-deoxy-D-glucose + NADPH + H+ (R03392, EC 1.17.1.1). Catalysed by CDP-4-dehydro-6-deoxyglucose reductase, E3: ascD, TspCOW1_24110, TspCOW1_25760.
- L-Histidine <=> Hercynine. L-Histidine + 3 S-Adenosyl-L-methionine + H+ <=> Hercynine + 3 S-Adenosyl-L-homocysteine (R01169, EC 2.1.1.44). Catalysed by L-histidine Nalpha-methyltransferase: TspCOW1_10360.
- Decaprenol phosphate + UDP-N-acetyl-D-glucosamine <=> GlcNAc-pyrophosphoryldecaprenol. UDP-N-acetyl-D-glucosamine + Decaprenol phosphate <=> UMP + GlcNAc-pyrophosphoryldecaprenol (R12075, EC 2.7.8.35). Catalysed by UDP-GlcNAc:undecaprenyl-phosphate/decaprenyl-phosphate GlcNAc-1-phosphate transferase: TspCOW1_20990.
- 1D-myo-Inositol 3-phosphate <=> myo-Inositol. 1D-myo-Inositol 3-phosphate + H2O <=> myo-Inositol + Orthophosphate (R01187, EC 3.1.3.25). Catalysed by myo-inositol-1(or 4)-monophosphatase: TspCOW1_11070, TspCOW1_18110.
- (S)-Malate <=> Pyruvate + CO2. (S)-Malate + NADP+ <=> Pyruvate + CO2 + NADPH + H+ (R00216, EC 1.1.1.40). Catalysed by malate dehydrogenase (oxaloacetate-decarboxylating)(NADP+): TspCOW1_26480.
- 1-Acyl-sn-glycerol 3-phosphate <=> Phosphatidate. Phosphatidate + CoA <=> 1-Acyl-sn-glycerol 3-phosphate + Acyl-CoA (R02241, EC 2.3.1.51). Catalysed by 1-acyl-sn-glycerol-3-phosphate acyltransferase: TspCOW1_25300.
- (S)-1-Pyrroline-5-carboxylate <=> L-Proline. L-Proline + NAD+ <=> (S)-1-Pyrroline-5-carboxylate + NADH + H+ (R01248, EC 1.5.1.2). Catalysed by pyrroline-5-carboxylate reductase: proC.
- Prephenate <=> Phenylpyruvate. Prephenate <=> Phenylpyruvate + H2O + CO2 (R01373, EC 4.2.1.51). Catalysed by chorismate mutase / prephenate dehydratase: pheA.
- Phenylpyruvate <=> L-Phenylalanine. L-Phenylalanine + 2-Oxoglutarate <=> Phenylpyruvate + L-Glutamate (R00694, EC 2.6.1.1, 2.6.1.9). Catalysed by aspartate aminotransferase: aspC; histidinol-phosphate aminotransferase: hisC2, hisC1.
- Succinate semialdehyde <=> Succinate. Succinate semialdehyde + NAD+ + H2O <=> Succinate + NADH + H+ (R00713, EC 1.2.1.16). Catalysed by succinate-semialdehyde dehydrogenase / glutarate-semialdehyde dehydrogenase: gabD.
- Succinate semialdehyde <=> Succinate. Succinate semialdehyde + NADP+ + H2O <=> Succinate + NADPH + H+ (R00714, EC 1.2.1.16, 1.2.1.79). Catalysed by succinate-semialdehyde dehydrogenase / glutarate-semialdehyde dehydrogenase: gabD.
- alpha-D-Glucose 6-phosphate <=> D-Glucose 1-phosphate. D-Glucose 1-phosphate <=> alpha-D-Glucose 6-phosphate (R00959, EC 5.4.2.2). Catalysed by phosphoglucomutase: TspCOW1_02820; phosphomannomutase / phosphoglucomutase: TspCOW1_27640.
- Siroheme <=> 12,18-Didecarboxysiroheme. Siroheme <=> 12,18-Didecarboxysiroheme + 2 CO2 (R12000, EC 4.1.1.111). Catalysed by siroheme decarboxylase: nirH (TspCOW1_22720), nirG (TspCOW1_22730), nirL (TspCOW1_22740), nirD (TspCOW1_22750).
- L-Arogenate <=> L-Phenylalanine. L-Arogenate <=> L-Phenylalanine + H2O + CO2 (R00691, EC 4.2.1.51). Catalysed by chorismate mutase / prephenate dehydratase: pheA.
- Thiosulfate <=> Tetrathionate. 2 Thiosulfate + 2 Ferricytochrome c <=> Tetrathionate + 2 Ferrocytochrome c (R00029, EC 1.8.2.2). Catalysed by thiosulfate dehydrogenase: TspCOW1_13180.
- UDP-N-acetyl-alpha-D-glucosamine <=> UDP-N-acetyl-D-mannosamine (R00420, EC 5.1.3.14). Catalysed by UDP-N-acetylglucosamine 2-epimerase (non-hydrolysing): TspCOW1_03330.
- Hexadecanoic acid <=> Palmitoyl-CoA. ATP + Hexadecanoic acid + CoA <=> AMP + Palmitoyl-CoA + Diphosphate (R01280, EC 6.2.1.3). Catalysed by long-chain-fatty-acid---CoA ligase: TspCOW1_07990, TspCOW1_21830.
- Ubiquinone + NADH + H+ => Ubiquinol + NAD+. Ubiquinone + NADH + H+ + 4 H+ <=> Ubiquinol + NAD+ + 4 H+ (R11945, EC 7.1.1.2). Catalysed by NADH-quinone oxidoreductase subunit A: nuoA (TspCOW1_09530); NADH-quinone oxidoreductase subunit B: nuoB1 (TspCOW1_09520); NADH-quinone oxidoreductase subunit C: nuoC (TspCOW1_09510); NADH-quinone oxidoreductase subunit D: nuoD (TspCOW1_09500); NADH-quinone oxidoreductase subunit E: nuoE (TspCOW1_09490); NADH-quinone oxidoreductase subunit F: nuoF (TspCOW1_09480); NADH-quinone oxidoreductase subunit G: nuoG (TspCOW1_09470); NADH-quinone oxidoreductase subunit H: nuoH (TspCOW1_09460); NADH-quinone oxidoreductase subunit I: nuoI (TspCOW1_09450); NADH-quinone oxidoreductase subunit J: nuoJ (TspCOW1_09440); NADH-quinone oxidoreductase subunit K: nuoK (TspCOW1_09430); NADH-quinone oxidoreductase subunit L: nuoL (TspCOW1_09420); NADH-quinone oxidoreductase subunit M: nuoM (TspCOW1_09410); NADH-quinone oxidoreductase subunit N: nuoN (TspCOW1_09400).
- D-Ribose 5-phosphate <=> 5-Phospho-alpha-D-ribose 1-diphosphate. ATP + D-Ribose 5-phosphate <=> AMP + 5-Phospho-alpha-D-ribose 1-diphosphate (R01049, EC 2.7.6.1). Catalysed by ribose-phosphate pyrophosphokinase: prs (TspCOW1_29620), TspCOW1_31960.
- Thiosulfate <=> Sulfate. Thiosulfate + 5 H2O + 8 Ferricytochrome c <=> 2 Sulfate + 8 Ferrocytochrome c + 10 H+ (R10151). Catalysed by L-cysteine S-thiosulfotransferase: soxA (TspCOW1_15130); L-cysteine S-thiosulfotransferase: TspCOW1_15100; S-sulfosulfanyl-L-cysteine sulfohydrolase: soxB (TspCOW1_15140); sulfur-oxidizing protein SoxY: soxY (TspCOW1_15110); sulfur-oxidizing protein SoxZ: soxZ (TspCOW1_15120).
- D-Ribose 5-phosphate + D-Glyceraldehyde 3-phosphate + L-Glutamine <=> Pyridoxal phosphate. D-Ribose 5-phosphate + D-Glyceraldehyde 3-phosphate + L-Glutamine <=> Pyridoxal phosphate + L-Glutamate + 3 H2O + Orthophosphate (R10089, EC 4.3.3.6). Catalysed by pyridoxal 5'-phosphate synthase pdxS subunit: pdxS (TspCOW1_22500); pyridoxal 5'-phosphate synthase pdxT subunit: pdxT (TspCOW1_22510).
- Hydrogen sulfide <=> Sulfur. Hydrogen sulfide + 2 Ferricytochrome c <=> Sulfur + 2 Ferrocytochrome c + 2 H+ (R09499, EC 1.8.2.3). Catalysed by sulfide dehydrogenase [flavocytochrome c] flavoprotein chain: fccB-2 (TspCOW1_19630); cytochrome subunit of sulfide dehydrogenase: fccA (TspCOW1_19640).
- 2-Oxoadipate <=> Glutaryl-CoA. 2-Oxoadipate + CoA + NAD+ <=> Glutaryl-CoA + CO2 + NADH + H+ (R01933, EC 1.2.1.-). Catalysed by dihydrolipoyl dehydrogenase: lpdG, TspCOW1_27510, TspCOW1_32580; 2-oxoglutarate dehydrogenase E2 component (dihydrolipoamide succinyltransferase): sucB.
- Malonyl-[acyl-carrier protein] + Hexadecanoyl-[acp] <=> 3-Oxostearoyl-[acp]. Hexadecanoyl-[acp] + Malonyl-[acyl-carrier protein] <=> 3-Oxostearoyl-[acp] + Acyl-carrier protein + CO2 (R07762, EC 2.3.1.179, 2.3.1.41). Catalysed by 3-oxoacyl-[acyl-carrier-protein] synthase I: fabB; 3-oxoacyl-[acyl-carrier-protein] synthase II: fabF1.
- 3-Oxostearoyl-[acp] <=> (3R)-3-Hydroxyoctadecanoyl-[acyl-carrier protein]. 3-Oxostearoyl-[acp] + NADPH + H+ <=> (3R)-3-Hydroxyoctadecanoyl-[acyl-carrier protein] + NADP+ (R07763, EC 1.1.1.100). Catalysed by 3-oxoacyl-[acyl-carrier protein] reductase: fabG.
- (3R)-3-Hydroxyoctadecanoyl-[acyl-carrier protein] <=> (2E)-Octadecenoyl-[acp]. (3R)-3-Hydroxyoctadecanoyl-[acyl-carrier protein] <=> (2E)-Octadecenoyl-[acp] + H2O (R07764, EC 2.3.1.-, 4.2.1.-). Catalysed by 3-hydroxyacyl-[acyl-carrier-protein] dehydratase: fabZ.
- (2E)-Octadecenoyl-[acp] <=> Octadecanoyl-[acyl-carrier protein]. (2E)-Octadecenoyl-[acp] + NADH + H+ <=> Octadecanoyl-[acyl-carrier protein] + NAD+ (R07765, EC 1.3.1.9). Catalysed by enoyl-[acyl-carrier protein] reductase I: TspCOW1_10540.
- Retinol <=> Retinal. Retinol + NAD+ <=> Retinal + NADH + H+ (R02124, EC 1.1.1.1). Catalysed by S-(hydroxymethyl)glutathione dehydrogenase / alcohol dehydrogenase: frmA (TspCOW1_06540).
- CoA <=> Acyl-carrier protein. CoA + Apo-[acyl-carrier protein] <=> Adenosine 3',5'-bisphosphate + Acyl-carrier protein (R01625, EC 2.7.8.7). Catalysed by holo-[acyl-carrier protein] synthase: acpS (TspCOW1_15880).
- (S)-3-Hydroxybutanoyl-CoA <=> (R)-3-Hydroxybutanoyl-CoA (R03276, EC 5.1.2.3). Catalysed by 3-hydroxyacyl-CoA dehydrogenase / enoyl-CoA hydratase / 3-hydroxybutyryl-CoA epimerase: yfcX.
- L-Glutamate <=> L-Glutamine. L-Glutamine + H2O <=> L-Glutamate + Ammonia (R00256, EC 6.3.5.5). Catalysed by carbamoyl-phosphate synthase large subunit: carB; carbamoyl-phosphate synthase small subunit: carA.
- 2-Oxoglutarate <=> L-Glutamate. 2 L-Glutamate + NADP+ <=> L-Glutamine + 2-Oxoglutarate + NADPH + H+ (R00114, EC 1.4.1.13). Catalysed by glutamate synthase (NADPH) small chain: TspCOW1_26340.
- 2-Oxoglutarate <=> L-Glutamate. L-Glutamate + NAD+ + H2O <=> 2-Oxoglutarate + Ammonia + NADH + H+ (R00243, EC 1.4.1.3). Catalysed by glutamate dehydrogenase (NAD(P)+): TspCOW1_23220.
- (4R)-4-Hydroxy-2-oxoglutarate <=> L-erythro-4-Hydroxyglutamate. L-erythro-4-Hydroxyglutamate + 2-Oxoglutarate <=> (4R)-4-Hydroxy-2-oxoglutarate + L-Glutamate (R05052, EC 2.6.1.1). Catalysed by aspartate aminotransferase: aspC.
- (4R)-4-Hydroxy-2-oxoglutarate <=> L-erythro-4-Hydroxyglutamate. D-Aspartate + (4R)-4-Hydroxy-2-oxoglutarate <=> Oxaloacetate + L-erythro-4-Hydroxyglutamate (R05053, EC 2.6.1.21). Catalysed by D-alanine transaminase: TspCOW1_29380.
- Glyoxylate <=> Glycolate. Glycolate + Acceptor <=> Glyoxylate + Reduced acceptor (R00476, EC 1.1.99.14). Catalysed by glycolate dehydrogenase FAD-linked subunit: glcD; glycolate dehydrogenase FAD-binding subunit: glcE; glycolate dehydrogenase iron-sulfur subunit: TspCOW1_08770.
- L-Serine + Glyoxylate <=> Glycine + Hydroxypyruvate. L-Serine + Pyruvate <=> Hydroxypyruvate + L-Alanine (R00585, EC 2.6.1.51). Catalysed by alanine-glyoxylate transaminase / serine-glyoxylate transaminase / serine-pyruvate transaminase: agxT.
- Ammonia <=> Hydroxylamine. Ammonia + NAD+ + H2O <=> Hydroxylamine + NADH + H+ (R00143, EC 1.7.99.1). Catalysed by nitrite reductase (NO-forming) / hydroxylamine reductase: nirS_1, nirS_2.
- Acetate <=> Acetyl adenylate. ATP + Acetate <=> Diphosphate + Acetyl adenylate (R00316, EC 6.2.1.1). Catalysed by acetyl-CoA synthetase: acsA2.
- Acetyl adenylate <=> Acetyl-CoA. Acetyl adenylate + CoA <=> AMP + Acetyl-CoA (R00236, EC 6.2.1.1). Catalysed by acetyl-CoA synthetase: acsA2.
- Acetyl phosphate <=> Acetate. Acetyl phosphate + H2O <=> Acetate + Orthophosphate (R00317, EC 3.6.1.7). Catalysed by acylphosphatase: acyP (TspCOW1_16030).
- L-Cysteate <=> 3-Sulfopyruvate. L-Cysteate + 2-Oxoglutarate <=> 3-Sulfopyruvate + L-Glutamate (R02433, EC 2.6.1.1). Catalysed by aspartate aminotransferase: aspC.
- Pyruvate <=> D-Alanine. D-Alanine + 2-Oxoglutarate <=> Pyruvate + D-Glutamate (R01148, EC 2.6.1.21). Catalysed by D-alanine transaminase: TspCOW1_29380.
- D-Alanine <=> D-Alanyl-D-alanine. ATP + 2 D-Alanine <=> ADP + Orthophosphate + D-Alanyl-D-alanine (R01150, EC 6.3.2.4). Catalysed by D-alanine-D-alanine ligase: ddlB (TspCOW1_31520).
- Pyruvate <=> D-Alanine. D-Amino acid + Pyruvate <=> 2-Oxo acid + D-Alanine (R01344, EC 2.6.1.21). Catalysed by D-alanine transaminase: TspCOW1_29380.
- Pyruvate <=> Mercaptopyruvate. Mercaptopyruvate + Thioredoxin <=> Hydrogen sulfide + Pyruvate + Thioredoxin disulfide (R03105, EC 2.8.1.2). Catalysed by thiosulfate/3-mercaptopyruvate sulfurtransferase: TspCOW1_03940, sseA (TspCOW1_17810).
- 3-Sulfinylpyruvate <=> 3-Sulfino-L-alanine. 3-Sulfino-L-alanine + 2-Oxoglutarate <=> 3-Sulfinylpyruvate + L-Glutamate (R02619, EC 2.6.1.1). Catalysed by aspartate aminotransferase: aspC.
- L-Cysteine + [Enzyme]-cysteine <=> [Enzyme]-S-sulfanylcysteine. [Enzyme]-cysteine + L-Cysteine <=> [Enzyme]-S-sulfanylcysteine + L-Alanine (R07460, EC 2.8.1.7). Catalysed by cysteine desulfurase: iscS (TspCOW1_29870).
- Mercaptopyruvate <=> L-Cysteine. L-Cysteine + 2-Oxoglutarate <=> Mercaptopyruvate + Glutamate (R00896, EC 2.6.1.1). Catalysed by aspartate aminotransferase: aspC.
- Phosphoenolpyruvate <=> Pyruvate. Nucleoside triphosphate + Pyruvate <=> NDP + Phosphoenolpyruvate (R02320, EC 2.7.1.40). Catalysed by pyruvate kinase: pyk.
- Oxaloacetate <=> L-Aspartate. L-Aspartate + H2O + Oxygen <=> Oxaloacetate + Ammonia + Hydrogen peroxide (R00357, EC 1.4.3.16). Catalysed by L-aspartate oxidase: nadB.
- Glycine <=> N,N-Dimethylglycine. 2 S-Adenosyl-L-methionine + Glycine <=> 2 S-Adenosyl-L-homocysteine + N,N-Dimethylglycine (R10060, EC 2.1.1.156). Catalysed by glycine/sarcosine N-methyltransferase: TspCOW1_02660.
- Glyoxylate <=> Glycolate. Glycolate + NAD+ <=> Glyoxylate + NADH + H+ (R00717, EC 1.1.1.29). Catalysed by glycerate dehydrogenase: hprA.
- 2-Oxoglutarate <=> Succinyl-CoA. 2-Oxoglutarate + CoA + NAD+ <=> Succinyl-CoA + CO2 + NADH + H+ (R08549, EC 1.2.1.105). Catalysed by 2-oxoglutarate dehydrogenase E1 component: sucA; dihydrolipoyl dehydrogenase: lpdG, TspCOW1_27510, TspCOW1_32580; 2-oxoglutarate dehydrogenase E2 component (dihydrolipoamide succinyltransferase): sucB.
- 5'-Methylthioadenosine <=> 5'-S-Methyl-5'-thioinosine. 5'-Methylthioadenosine + H2O <=> 5'-S-Methyl-5'-thioinosine + Ammonia (R09660, EC 3.5.4.31). Catalysed by 5-methylthioadenosine/S-adenosylhomocysteine deaminase: TspCOW1_04510.
- 5'-S-Methyl-5'-thioinosine <=> S-Methyl-5-thio-D-ribose 1-phosphate. 5'-S-Methyl-5'-thioinosine + Orthophosphate <=> Hypoxanthine + S-Methyl-5-thio-D-ribose 1-phosphate (R09668, EC 2.4.2.44). Catalysed by 5'-methylthioinosine phosphorylase: TspCOW1_05220.
- 2-Methylprop-2-enoyl-CoA <=> (S)-3-Hydroxyisobutyryl-CoA. 2-Methylprop-2-enoyl-CoA + H2O <=> (S)-3-Hydroxyisobutyryl-CoA (R04224, EC 4.2.1.17). Catalysed by 3-hydroxyacyl-CoA dehydrogenase / enoyl-CoA hydratase / 3-hydroxybutyryl-CoA epimerase: yfcX.
- (S)-3-Hydroxyisobutyrate <=> (S)-Methylmalonate semialdehyde. (S)-3-Hydroxyisobutyrate + NAD+ <=> (S)-Methylmalonate semialdehyde + NADH + H+ (R05066, EC 1.1.1.31). Catalysed by 3-hydroxyisobutyrate dehydrogenase: TspCOW1_26180.
- (9Z,12Z,15Z)-Octadecatrienoic acid <=> Phosphatidylcholine. Phosphatidylcholine + H2O <=> 1-Acyl-sn-glycero-3-phosphocholine + (9Z,12Z,15Z)-Octadecatrienoic acid (R07859, EC 3.1.1.4). Catalysed by phospholipase A1/A2: TspCOW1_26250.
- (9Z,12Z,15Z)-Octadecatrienoic acid <=> Phosphatidylcholine. Phosphatidylcholine + H2O <=> 2-Acyl-sn-glycero-3-phosphocholine + (9Z,12Z,15Z)-Octadecatrienoic acid (R07860, EC 3.1.1.32). Catalysed by phospholipase A1/A2: TspCOW1_26250.
- D-Phenylalanine <=> Phenylpyruvate. D-Phenylalanine + 2-Oxoglutarate <=> Phenylpyruvate + D-Glutamate (R01582, EC 2.6.1.21). Catalysed by D-alanine transaminase: TspCOW1_29380.
- L-Phenylalanine <=> 2-Phenylacetamide. L-Phenylalanine + Oxygen <=> 2-Phenylacetamide + CO2 (R00698, EC 1.11.1.21). Catalysed by catalase-peroxidase: katG1 (TspCOW1_10160), katG2 (TspCOW1_14610).
- 4-Coumaryl alcohol <=> p-Hydroxyphenyl lignin (R04007, EC 1.11.1.21). Catalysed by catalase-peroxidase: katG1, katG2.
- Coniferyl alcohol <=> Guaiacyl lignin (R02596, EC 1.11.1.21). Catalysed by catalase-peroxidase: katG1, katG2.
- Sinapyl alcohol <=> Syringyl lignin (R03919, EC 1.11.1.21). Catalysed by catalase-peroxidase: katG1, katG2.
- Itaconate <=> Itaconyl-CoA. ATP + Itaconate + CoA <=> ADP + Orthophosphate + Itaconyl-CoA (R02404, EC 6.2.1.5). Catalysed by succinyl-CoA synthetase alpha subunit: sucD; succinyl-CoA synthetase beta subunit: sucC.
- D-Fructose 6-phosphate <=> D-Fructose 1,6-bisphosphate. Diphosphate + D-Fructose 6-phosphate <=> Orthophosphate + D-Fructose 1,6-bisphosphate (R00764, EC 2.7.1.90). Catalysed by ATP-dependent phosphofructokinase / diphosphate-dependent phosphofructokinase: pfp.
- D-Ribulose 5-phosphate <=> D-Ribulose. ATP + D-Ribulose <=> ADP + D-Ribulose 5-phosphate (R01526, EC 2.7.1.47). Catalysed by D-ribulokinase: TspCOW1_08970.
- GTP <=> Guanosine 3'-diphosphate 5'-triphosphate. ATP + GTP <=> AMP + Guanosine 3'-diphosphate 5'-triphosphate (R00429, EC 2.7.6.5). Catalysed by GTP pyrophosphokinase: relA (TspCOW1_12080); GTP diphosphokinase / guanosine-3',5'-bis(diphosphate) 3'-diphosphatase: spoT (TspCOW1_26640).
- Guanosine 3'-diphosphate 5'-triphosphate <=> Guanosine 3',5'-bis(diphosphate). Guanosine 3'-diphosphate 5'-triphosphate + H2O <=> Guanosine 3',5'-bis(diphosphate) + Orthophosphate (R03409, EC 3.6.1.11, 3.6.1.40). Catalysed by exopolyphosphatase / guanosine-5'-triphosphate,3'-diphosphate pyrophosphatase: TspCOW1_17010.
- Guanosine 3',5'-bis(diphosphate) <=> GDP. Guanosine 3',5'-bis(diphosphate) + H2O <=> GDP + Diphosphate (R00336, EC 3.1.7.2). Catalysed by GTP diphosphokinase / guanosine-3',5'-bis(diphosphate) 3'-diphosphatase: spoT.
- GDP <=> GTP. GTP + Pyruvate <=> GDP + Phosphoenolpyruvate (R00430, EC 2.7.1.40). Catalysed by pyruvate kinase: pyk.
- GTP <=> 3',5'-Cyclic GMP. GTP <=> 3',5'-Cyclic GMP + Diphosphate (R00434, EC 4.6.1.1). Catalysed by adenylate cyclase: TspCOW1_14490, gidA (TspCOW1_33310); adenylate cyclase, class 1: cyaA (TspCOW1_24240).
- Guanine <=> GMP. GMP + Diphosphate <=> Guanine + 5-Phospho-alpha-D-ribose 1-diphosphate (R01229, EC 2.4.2.8). Catalysed by hypoxanthine phosphoribosyltransferase: TspCOW1_05210.
- Xanthine <=> Xanthosine 5'-phosphate. Xanthosine 5'-phosphate + Diphosphate <=> Xanthine + 5-Phospho-alpha-D-ribose 1-diphosphate (R02142, EC 2.4.2.8). Catalysed by hypoxanthine phosphoribosyltransferase: TspCOW1_05210.
- Xanthosine 5'-phosphate <=> Xanthosine. Xanthosine 5'-phosphate + H2O <=> Xanthosine + Orthophosphate (R02719, EC 3.1.3.5). Catalysed by 5'/3'-nucleotidase: surE.
- dGTP <=> dGMP. dGTP + H2O <=> dGMP + Diphosphate (R01855, EC 3.6.1.-). Catalysed by XTP/dITP diphosphohydrolase: TspCOW1_26570.
- dGTP <=> Deoxyguanosine. dGTP + H2O <=> Deoxyguanosine + Triphosphate (R01856, EC 3.1.5.1). Catalysed by dGTPase: TspCOW1_26380.
- Deoxyguanosine <=> dGMP. dGMP + H2O <=> Deoxyguanosine + Orthophosphate (R01968, EC 3.1.3.5). Catalysed by 5'/3'-nucleotidase: surE.
- Dihydrofolate <=> Folate. Dihydrofolate + NAD+ <=> Folate + NADH + H+ (R02235, EC 1.5.1.3). Catalysed by dihydrofolate reductase: folA.
- Folate <=> Tetrahydrofolate. Tetrahydrofolate + 2 NAD+ <=> Folate + 2 NADH + 2 H+ (R00937, EC 1.5.1.3). Catalysed by dihydrofolate reductase: folA.
- Folinic acid <=> 5,10-Methenyltetrahydrofolate. ATP + Folinic acid + H+ <=> ADP + Orthophosphate + 5,10-Methenyltetrahydrofolate (R02301, EC 6.3.3.2). Catalysed by 5-formyltetrahydrofolate cyclo-ligase: TspCOW1_28750.
- Tetrahydrofolate <=> 10-Formyltetrahydrofolate. L-Methionyl-tRNA + 10-Formyltetrahydrofolate <=> Tetrahydrofolate + N-Formylmethionyl-tRNA (R03940, EC 2.1.2.9). Catalysed by methionyl-tRNA formyltransferase: fmt (TspCOW1_23860).
- Tetrahydrofolate <=> 5,10-Methenyltetrahydrofolate. 5'-Phosphoribosylglycinamide + 5,10-Methenyltetrahydrofolate + H2O <=> 5'-Phosphoribosyl-N-formylglycinamide + Tetrahydrofolate (R04326, EC 2.1.2.2). Catalysed by phosphoribosylglycinamide formyltransferase 1: purN.
- Folate <=> Tetrahydrofolate. Tetrahydrofolate + 2 NADP+ <=> Folate + 2 NADPH + 2 H+ (R00940, EC 1.5.1.3). Catalysed by dihydrofolate reductase: folA.
- Dihydrofolate <=> Folate. Dihydrofolate + NADP+ <=> Folate + NADPH + H+ (R02236, EC 1.5.1.3). Catalysed by dihydrofolate reductase: folA.
- Thiosulfate <=> Sulfite. Thiosulfate + Cyanide ion <=> Sulfite + Thiocyanate (R01931, EC 2.8.1.1). Catalysed by thiosulfate/3-mercaptopyruvate sulfurtransferase: TspCOW1_03940, sseA.
- Sulfate <=> Adenylyl sulfate. ADP + Sulfate <=> Orthophosphate + Adenylyl sulfate (R00530, EC 2.7.7.5). Catalysed by sulfate adenylyltransferase (ADP) / ATP adenylyltransferase: TspCOW1_32940.
- Adenylyl sulfate <=> P1,P4-Bis(5'-adenosyl)tetraphosphate. Adenylyl sulfate + ATP <=> Sulfate + P1,P4-Bis(5'-adenosyl)tetraphosphate (R01618, EC 2.7.7.53). Catalysed by sulfate adenylyltransferase (ADP) / ATP adenylyltransferase: TspCOW1_32940.
- P1,P4-Bis(5'-adenosyl)tetraphosphate <=> ADP. P1,P4-Bis(5'-adenosyl)tetraphosphate + H2O <=> 2 ADP (R00125, EC 3.6.1.41). Catalysed by bis(5'-nucleosyl)-tetraphosphatase (symmetrical): apaH_2 (TspCOW1_29050).
- AMP <=> Adenosine. ATP + Adenosine <=> ADP + AMP (R00185, EC 2.7.1.20). Catalysed by adenosine kinase: TspCOW1_28890.
- Adenosine <=> Adenine. Adenosine + Orthophosphate <=> Adenine + alpha-D-Ribose 1-phosphate (R01561, EC 2.4.2.1). Catalysed by purine-nucleoside/S-methyl-5'-thioadenosine phosphorylase / adenosine deaminase: TspCOW1_31860.
- P1,P4-Bis(5'-adenosyl)tetraphosphate <=> ADP. ADP + ATP <=> Orthophosphate + P1,P4-Bis(5'-adenosyl)tetraphosphate (R00126, EC 2.7.7.53). Catalysed by sulfate adenylyltransferase (ADP) / ATP adenylyltransferase: TspCOW1_32940.
- ATP <=> 3',5'-Cyclic AMP. ATP <=> 3',5'-Cyclic AMP + Diphosphate (R00089, EC 4.6.1.1). Catalysed by adenylate cyclase: TspCOW1_14490, gidA; adenylate cyclase, class 1: cyaA.
- 3',5'-Cyclic AMP <=> AMP. 3',5'-Cyclic AMP + H2O <=> AMP (R00191, EC 3.1.4.53). Catalysed by 3',5'-cyclic-AMP phosphodiesterase: cpdA (TspCOW1_18540).
- dATP <=> dADP. dATP + Pyruvate <=> dADP + Phosphoenolpyruvate (R01138, EC 2.7.1.40). Catalysed by pyruvate kinase: pyk.
- dADP <=> dAMP. ATP + dAMP <=> ADP + dADP (R01547, EC 2.7.4.3). Catalysed by adenylate kinase: TspCOW1_09320, TspCOW1_19300.
- dAMP <=> Deoxyadenosine. dAMP + H2O <=> Deoxyadenosine + Orthophosphate (R02088, EC 3.1.3.5). Catalysed by 5'/3'-nucleotidase: surE.
- Sulfite <=> Sulfate. Sulfite + Quinone + H2O <=> Sulfate + Hydroquinone (R11487, EC 1.8.5.6). Catalysed by sulfite dehydrogenase (quinone) subunit SoeA: TspCOW1_22460; sulfite dehydrogenase (quinone) subunit SoeC: TspCOW1_22480.
- Methanethiol <=> Dimethyl sulfide. S-Adenosyl-L-methionine + Methanethiol <=> S-Adenosyl-L-homocysteine + Dimethyl sulfide (R11546, EC 2.1.1.334). Catalysed by methanethiol S-methyltransferase: TspCOW1_07630, TspCOW1_18210.
- Cob(I)yrinate a,c diamide <=> Adenosyl cobyrinate a,c diamide. Cob(I)yrinate a,c diamide + ATP <=> Adenosyl cobyrinate a,c diamide + Triphosphate (R05220, EC 2.5.1.17). Catalysed by cob(I)alamin adenosyltransferase: TspCOW1_30390.
- IMP <=> Hypoxanthine. IMP + Diphosphate <=> Hypoxanthine + 5-Phospho-alpha-D-ribose 1-diphosphate (R01132, EC 2.4.2.8). Catalysed by hypoxanthine phosphoribosyltransferase: TspCOW1_05210.
- Dimethylallyl diphosphate <=> tRNA containing 6-isopentenyladenosine. Dimethylallyl diphosphate + tRNA adenine <=> Diphosphate + tRNA containing 6-isopentenyladenosine (R01122, EC 2.5.1.75). Catalysed by tRNA dimethylallyltransferase: miaA (TspCOW1_33100).
- D-Fructose <=> D-Fructose 6-phosphate. ATP + D-Fructose <=> ADP + D-Fructose 6-phosphate (R00760, EC 2.7.1.4). Catalysed by fructokinase: scrK (TspCOW1_24850).
- D-Fructose <=> D-Fructose 1-phosphate. ATP + D-Fructose <=> ADP + D-Fructose 1-phosphate (R00866, EC 2.7.1.3). Catalysed by ketohexokinase: TspCOW1_28460.
- D-Fructose 1-phosphate <=> Glycerone phosphate. D-Fructose 1-phosphate <=> Glycerone phosphate + D-Glyceraldehyde (R02568, EC 4.1.2.13). Catalysed by fructose-bisphosphate aldolase, class I: TspCOW1_07590; fructose-bisphosphate aldolase, class II: TspCOW1_04050, TspCOW1_28150; fructose-bisphosphate aldolase, class I: TspCOW1_10970.
- D-Mannose <=> D-Mannose 6-phosphate. Protein N(pi)-phospho-L-histidine + D-Mannose <=> Protein histidine + D-Mannose 6-phosphate (R02630, EC 2.7.1.191). Catalysed by mannose PTS system EIIA component: TspCOW1_16430.
- beta-D-Glucose <=> beta-D-Glucose 6-phosphate. ATP + beta-D-Glucose <=> ADP + beta-D-Glucose 6-phosphate (R01600, EC 2.7.1.2). Catalysed by glucokinase: glk.
- CMP <=> Cytidine. CMP + H2O <=> Cytidine + Orthophosphate (R00511, EC 3.1.3.5). Catalysed by 5'/3'-nucleotidase: surE.
- CDP <=> CMP. ATP + CMP <=> ADP + CDP (R00512, EC 2.7.4.25). Catalysed by CMP/dCMP kinase: cmk (TspCOW1_04630).
- dCTP <=> dCMP. dCTP + H2O <=> dCMP + Diphosphate (R01668, EC 3.6.1.12). Catalysed by dCTP diphosphatase: TspCOW1_24220.
- dCTP <=> dUTP. dCTP + H2O <=> dUTP + Ammonia (R02325, EC 3.5.4.13). Catalysed by dCTP deaminase: dcd (TspCOW1_16860).
- dUDP <=> dUMP. ATP + dUMP <=> ADP + dUDP (R02098, EC 2.7.4.9). Catalysed by dTMP kinase: tmk.
- D-Lysine <=> 6-Amino-2-oxohexanoate. D-Lysine + 2-Oxo acid <=> 6-Amino-2-oxohexanoate + D-Amino acid (R02851, EC 2.6.1.21). Catalysed by D-alanine transaminase: TspCOW1_29380.
- L-Serine <=> 5,10-Methylenetetrahydromethanopterin. L-Serine + 5,6,7,8-Tetrahydromethanopterin <=> 5,10-Methylenetetrahydromethanopterin + Glycine + H2O (R09099, EC 2.1.2.1). Catalysed by glycine hydroxymethyltransferase: glyA1.
- N-Acetyl-D-glucosamine <=> N-Acetyl-alpha-D-glucosamine 1-phosphate. N-Acetyl-D-glucosamine + ATP <=> N-Acetyl-alpha-D-glucosamine 1-phosphate + ADP (R08968, EC 2.7.1.162, 2.7.1.-). Catalysed by N-acetylmuramate 1-kinase: TspCOW1_29190.
- Chitobiose <=> N-Acetyl-D-glucosamine. Chitobiose + H2O <=> 2 N-Acetyl-D-glucosamine (R00022, EC 3.2.1.52). Catalysed by beta-N-acetylhexosaminidase: nagZ (TspCOW1_05180).
- Uroporphyrinogen I <=> Coproporphyrinogen I. Uroporphyrinogen I <=> Coproporphyrinogen I + 4 CO2 (R04972, EC 4.1.1.37). Catalysed by uroporphyrinogen decarboxylase: hemE.
- Heme <=> Heme O. Heme + H2O + trans,trans-Farnesyl diphosphate <=> Heme O + Diphosphate (R07411, EC 2.5.1.141). Catalysed by heme o synthase: cyoE (TspCOW1_26870).
- Heme O <=> Heme A. Heme O + H2O + 2 Acceptor <=> Heme A + 2 Reduced acceptor (R07412, EC 1.17.99.9). Catalysed by heme a synthase: ctaA (TspCOW1_21930).
- Hydroxyproline <=> L-1-Pyrroline-3-hydroxy-5-carboxylate. Hydroxyproline + NAD+ <=> L-1-Pyrroline-3-hydroxy-5-carboxylate + NADH + H+ (R03291, EC 1.5.1.2). Catalysed by pyrroline-5-carboxylate reductase: proC.
- Hydroxyproline <=> L-1-Pyrroline-3-hydroxy-5-carboxylate. Hydroxyproline + NADP+ <=> L-1-Pyrroline-3-hydroxy-5-carboxylate + NADPH + H+ (R03293, EC 1.5.1.2). Catalysed by pyrroline-5-carboxylate reductase: proC.
- alpha-D-Ribose 1-phosphate <=> D-Ribose 5-phosphate (R01057, EC 5.4.2.2). Catalysed by phosphoglucomutase: TspCOW1_02820; phosphomannomutase / phosphoglucomutase: TspCOW1_27640.
- UMP <=> Uridine. UMP + H2O <=> Uridine + Orthophosphate (R00963, EC 3.1.3.5). Catalysed by 5'/3'-nucleotidase: surE.
- UMP <=> Uracil. UMP + Diphosphate <=> Uracil + 5-Phospho-alpha-D-ribose 1-diphosphate (R00966, EC 2.4.2.9). Catalysed by pyrimidine operon attenuation protein / uracil phosphoribosyltransferase: pyrR (TspCOW1_27830).
- Thiamin diphosphate <=> Thiamin monophosphate. Thiamin diphosphate + H2O <=> Thiamin monophosphate + Orthophosphate (R00615, EC 3.6.1.-). Catalysed by ribosome biogenesis GTPase / thiamine phosphate phosphatase: rsgA.
- Thiamin diphosphate <=> Thiamin triphosphate. Thiamin diphosphate + ADP <=> Thiamin triphosphate + AMP (R11319, EC 2.7.4.3). Catalysed by adenylate kinase: TspCOW1_09320, TspCOW1_19300.
- Inositol 1-phosphate <=> myo-Inositol. Inositol 1-phosphate + H2O <=> myo-Inositol + Orthophosphate (R01185, EC 3.1.3.25). Catalysed by myo-inositol-1(or 4)-monophosphatase: TspCOW1_11070, TspCOW1_18110.
- Triacylated phosphatidyl-myo-inositol monomannoside <=> Triacylated phosphatidyl-myo-inositol dimannoside. GDP-D-mannose + Triacylated phosphatidyl-myo-inositol monomannoside <=> GDP + Triacylated phosphatidyl-myo-inositol dimannoside (R12041, EC 2.4.1.346). Catalysed by phosphatidyl-myo-inositol dimannoside synthase: TspCOW1_03480.
- Phosphatidyl-myo-inositol monomannoside <=> Phosphatidyl-myo-inositol dimannoside. GDP-D-mannose + Phosphatidyl-myo-inositol monomannoside <=> GDP + Phosphatidyl-myo-inositol dimannoside (R12040, EC 2.4.1.346). Catalysed by phosphatidyl-myo-inositol dimannoside synthase: TspCOW1_03480.
- Menaquinone <=> Menaquinol. Menaquinone + H+ + NADH <=> Menaquinol + NAD+ (R02964, EC 1.6.5.2). Catalysed by NAD(P)H dehydrogenase (quinone): TspCOW1_16120.
- 2-Polyprenyl-6-methoxyphenol <=> 2-Polyprenyl-6-methoxy-1,4-benzoquinone. 2-Polyprenyl-6-methoxyphenol + Oxygen <=> 2-Polyprenyl-6-methoxy-1,4-benzoquinone + H2O (R08773, EC 1.14.13.-). Catalysed by 2-octaprenyl-6-methoxyphenol hydroxylase: ubiH.
- 2-Polyprenyl-6-methoxy-1,4-benzoquinone <=> 2-Polyprenyl-3-methyl-6-methoxy-1,4-benzoquinone. 2-Polyprenyl-6-methoxy-1,4-benzoquinone + S-Adenosyl-L-methionine <=> 2-Polyprenyl-3-methyl-6-methoxy-1,4-benzoquinone + S-Adenosyl-L-homocysteine (R08774). Catalysed by demethylmenaquinone methyltransferase / 2-methoxy-6-polyprenyl-1,4-benzoquinol methylase: ubiE.
- 2-Polyprenyl-3-methyl-6-methoxy-1,4-benzoquinone <=> 2-Polyprenyl-3-methyl-5-hydroxy-6-methoxy-1,4-benzoquinone. 2-Polyprenyl-3-methyl-6-methoxy-1,4-benzoquinone + Reduced acceptor + Oxygen <=> 2-Polyprenyl-3-methyl-5-hydroxy-6-methoxy-1,4-benzoquinone + Acceptor + H2O (R08775, EC 1.14.13.-). Catalysed by 3-demethoxyubiquinol 3-hydroxylase: coq7.
- Links Ubiquinol and Ubiquinone. 2 Ubiquinol + Oxygen + 4 H+ <=> 2 Ubiquinone + 2 H2O + 4 H+ (R11325, EC 7.1.1.7). Catalysed by cytochrome bd ubiquinol oxidase subunit I: TspCOW1_15530; cytochrome bd ubiquinol oxidase subunit II: cydB (TspCOW1_15520).
- meso-2,6-Diaminoheptanedioate <=> UDP-N-acetylmuramoyl-L-alanyl-gamma-D-glutamyl-meso-2,6-diaminopimelate. ATP + UDP-N-acetylmuramoyl-L-alanyl-D-glutamate + meso-2,6-Diaminoheptanedioate <=> ADP + Orthophosphate + UDP-N-acetylmuramoyl-L-alanyl-gamma-D-glutamyl-meso-2,6-diaminopimelate (R02788, EC 6.3.2.13). Catalysed by UDP-N-acetylmuramoyl-L-alanyl-D-glutamate--2,6-diaminopimelate ligase: murE (TspCOW1_31430).
- UDP-N-acetylmuramoyl-L-alanyl-gamma-D-glutamyl-meso-2,6-diaminopimelate <=> UDP-N-acetylmuramoyl-L-alanyl-D-glutamyl-6-carboxy-L-lysyl-D-alanyl-D-alanine. ATP + UDP-N-acetylmuramoyl-L-alanyl-gamma-D-glutamyl-meso-2,6-diaminopimelate + D-Alanyl-D-alanine <=> ADP + Orthophosphate + UDP-N-acetylmuramoyl-L-alanyl-D-glutamyl-6-carboxy-L-lysyl-D-alanyl-D-alanine (R04617, EC 6.3.2.10). Catalysed by UDP-N-acetylmuramoyl-tripeptide--D-alanyl-D-alanine ligase: murF (TspCOW1_31440).
